AGORA2 Klebsiella pneumoniae subsp pneumoniae KPNIH1, a genome-scale metabolic model of Klebsiella pneumoniae subsp pneumoniae KPNIH1: subsystems with one or two reactions
Reactions are grouped by the subsystem they have in other AGORA2 strains.

Biosynthesis of 12-, 14- and 16-membered macrolides
1. 10-deoxymethymycin,reduced ferredoxin:oxygen oxidoreductase (methymycin-forming)
   10-Deoxymethymycin + H+ + NADPH + O2 → H2O + Methymycin + NADP+  (cytoplasm)
   Genes: WP_004151384.1
2. 10-deoxymethymycin,reduced ferredoxin:oxygen oxidoreductase (neomethymycin-forming)
   10-Deoxymethymycin + H+ + NADPH + O2 → H2O + NADP+ + Neomethymycin  (cytoplasm)
   Genes: WP_004151384.1

Polycyclic aromatic hydrocarbon degradation
1. Salicylate hydroxylase (EC 1.14.13.1)
   1-Hydroxy-2-naphthoate + 2 H+ + NADH + O2 → 1,2-Naphthalenediol + CO2 + H2O + NAD+  (cytoplasm)
   Genes: KPNIH1_RS13380
2. salicylate,NADH:oxygen oxidoreductase (1-hydroxylating, decarboxylating), EC 1.14.13.1
   H+ + NADH + O2 + Salicylic acid, o-Hydroxybenzoic acid → Catechol + CO2 + H2O + NAD+  (cytoplasm)
   Genes: KPNIH1_RS13380

Toluene degradation
1. (3S)-3-Hydroxyacyl-CoA:NAD+ oxidoreductase
   (Hydroxymethylphenyl)succinyl-CoA + NAD+ ⇌ Benzoylsuccinyl-CoA + H+ + NADH  (cytoplasm)
   Genes: KPNIH1_RS19120 or KPNIH1_RS15460 or KPNIH1_RS01010 or WP_071526697.1
2. 4-Carboxymethyl-4-methylbut-2-en-1,4-olide methylmutase
   4-Methylmuconolactone ⇌ 3-Methylmuconolactone  (cytoplasm)
   Genes: WP_004151322.1

Carbon fixation pathways in prokaryotes
1. 3-Hydroxypropionyl-CoA hydro-lyase
   3-hydroxypropanoyl-CoA(4-) ⇌ H2O + acryloyl-CoA(4-)  (cytoplasm)
   Genes: KPNIH1_RS01010 or KPNIH1_RS19120 or WP_002911425.1 or KPNIH1_RS17160

alpha-Linolenic acid metabolism
1. 8-[(1R,2R)-3-oxo-2-{(Z)-pent-2-enyl}cyclopentyl]octanoate:NADP+ 4-oxidoreductase
   8-[(1R,2R)-3-Oxo-2-{(Z)-pent-2-enyl}cyclopentyl]octanoate + NADP+ ⇌ 9(S),13(S)-12-Oxo-PDA + H+ + NADPH  (cytoplasm)
   Genes: WP_002902287.1

Tropane, piperidine and pyridine alkaloid biosynthesis
1. 2-Aminoadipate 6-semialdehyde, EC 1.2.1.31, 1.4.1.18
   L-allysine → H2O + H+ + 1-piperideine-6-carboxylate  (cytoplasm)
   Genes: KPNIH1_RS22790

Glycine, serine and threonine metabolism
1. 2-Aminobut-2-enoate aminohydrolase (spontaneous)
   2-Aminobut-2-enoate + H2O ⇌ 2-Oxobutanoate + Ammonium  (cytoplasm)
   Genes: KPNIH1_RS17430

Phosphonate and phosphinate metabolism
1. 2 aminoethylphosphonate pyruvate transaminase, EC 2.6.1.37
   (2-Aminoethyl)phosphonate + Pyruvate → L-alanine + Phosphonoacetaldehyde  (cytoplasm)
   Genes: KPNIH1_RS26860

Ether lipid metabolism
1. Acyl-CoA:1-O-alk-1-enyl-glycero-3-phosphocholine 2-O-acyltransferase
   Acyl coenzyme A + 1-Alkenylglycerophosphocholine ⇌ Choline plasmalogen + CoA + H+  (cytoplasm)
   Genes: WP_002922462.1

Stilbene, coumarine and lignin synthesis
1. Beta-D-Glucosyl-2-Coumarinate Glucohydrolase, EC 3.2.1.21
   cis-beta-D-Glucosyl-2-hydroxycinnamate + H2O → cis-2-coumarate + D-glucose + H+  (cytoplasm)
   Genes: KPNIH1_RS11575

Atrazine degradation
1. biuret amidohydrolase
   Biuret + H2O ⇌ Allophanate + Ammonium  (cytoplasm)
   Genes: KPNIH1_RS24870 or WP_002919144.1
2. Biuret amidohydrolase
   Biuret + H2O + H+ ⇌ CO2 + Ammonium + Urea  (cytoplasm)
   Genes: KPNIH1_RS24870 or WP_002919144.1

Transport, extracellular
1. Benzamide diffusion extracellular to periplasm
   Benzamide [extracellular] ⇌ Benzamide [periplasm]

C5-branched dibasic acid metabolism
1. (3S)-citryl-CoA oxaloacetate-lyase (acetyl-CoA-forming)
   (3S)-Citryl-CoA ⇌ Acetyl-CoA + H+ + Oxaloacetate  (cytoplasm)
   Genes: WP_002900669.1 or KPNIH1_RS10190

Oxidative phosphorylation
1. Cytochrome c peroxidase, EC 1.11.1.5
   2 Ferrocytochrome C + Hydrogen peroxide + 2 H+ → 2 Ferricytochrome c + 2 H2O  (cytoplasm)
   Genes: WP_002904972.1
2. Inorganic Diphosphatase, EC 3.6.1.1
   H2O + Diphosphate → H+ + 2 phosphate  (cytoplasm)
   Genes: KPNIH1_RS02520 or KPNIH1_RS14420 or WP_002886766.1 or WP_002916848.1

Cyanoamino acid metabolism
1. Cyanoglycoside glucohydrolase
   Cyanoglucoside + H2O ⇌ Cyanohydrin + D-glucose  (cytoplasm)
   Genes: KPNIH1_RS11575
2. (Z)-phenylacetaldehyde-oxime hydro-lyase
   (Z)-Phenylacetaldehyde oxime ⇌ Benzyl cyanide + H2O  (cytoplasm)
   Genes: KPNIH1_RS16840 or WP_002910887.1 or KPNIH1_RS01530 or WP_002884943.1

Biosynthesis of siderophore group nonribosomal peptides
1. isochorismatase, EC 3.3.2.1
   H2O + Isochorismate → 2,3-Dihydro-2,3-dihydroxybenzoate + Pyruvate  (cytoplasm)
   Genes: KPNIH1_RS07525 or WP_002890202.1 or WP_002893884.1 or KPNIH1_RS05555
2. 2,3-dihydro-2,3-dihydroxybenzoate dehydrogenase, EC 1.3.1.28
   2,3-Dihydro-2,3-dihydroxybenzoate + NAD+ ⇌ 2,3-Dihydroxybenzoate + H+ + NADH  (cytoplasm)
   Genes: KPNIH1_RS07530

Nicotine degradation
1. 2,6-dihydroxypseudooxynicotine hydrolase
   2,6-Dihydroxypseudooxynicotine + H2O ⇌ 2,6-Dihydroxypyridine + 4-Methylaminobutyrate + H+  (cytoplasm)
   Genes: KPNIH1_RS21905
2. 2,3-Dimethylmalate pyruvate-lyase
   2,3-Dimethylmalate ⇌ Propionate + Pyruvate  (cytoplasm)
   Genes: WP_002913098.1

Diterpenoid biosynthesis
1. (Gibberellin-9),2-oxoglutarate:oxygen oxidoreductase (3beta-hydroxylating)
   2-Oxoglutarate + Gibberellin A9 + O2 ⇌ CO2 + Gibberellin A4 + Succinate  (cytoplasm)
   Genes: WP_002890197.1
2. (Gibberellin-20),2-oxoglutarate:oxygen oxidoreductase (3beta-hydroxylating)
   2-Oxoglutarate + Gibberellin 20 + O2 → CO2 + Gibberellin 1 + Succinate  (cytoplasm)
   Genes: WP_002890197.1

Heparan sulfate degradation
1. B-galactosidase (Lactulose)
   H2O + Lactulose → D-Fructose + D-Galactose  (cytoplasm)
   Genes: 1087440.3.1602_16.peg or 1087440.3.2697_12.peg or 1087440.3.4923_12.peg

tRNA Charging
1. glutamyl-tRNA reductase, EC 1.2.1.70
   L-Glutamyl-tRNA(Glu) + H+ + NADPH → L-Glutamate 1-semialdehyde + NADP+ + tRNA (Glu)  (cytoplasm)
   Genes: KPNIH1_RS16440 or WP_002910404.1
2. Glutamyl-tRNA synthetase, EC 6.1.1.17
   ATP + L-glutamate + tRNA (Glu) → AMP + L-Glutamyl-tRNA(Glu) + Diphosphate  (cytoplasm)
   Genes: KPNIH1_RS19265

Inorganic ion metabolism
1. Hg:NADP+ oxidoreductase
   Mercury + NADP+ ⇌ H+ + Hg2+ + NADPH  (cytoplasm)
   Genes: KPNIH1_RS22035

Xylene degradation
1. 2-Hydroxy-6-oxo-7-methylocta-2,4-dienoate acylhydrolase
   2-Hydroxy-6-oxo-7-methylocta-2,4-dienoate + H2O ⇌ H+ + Isobutyrate, 2-Methylpropanoate + 2-Oxopent-4-enoate  (cytoplasm)
   Genes: KPNIH1_RS21905
2. 2-hydroxymuconic semi-aldehyde (m-xylene)
   Acetate + H+ + 2-Oxopent-4-enoate ⇌ 2-Hydroxy-6-oxo-hept-2,4-dienoate + H2O  (cytoplasm)
   Genes: KPNIH1_RS21905

Glycosphingolipid metabolism
1. Beta-Galactosidase, EC 3.2.1.23
   gibberellin A1(1-) + H2O → GA2 + D-Galactose  (cytoplasm)
   Genes: KPNIH1_RS13055 or KPNIH1_RS06135 or WP_002892001.1 or KPNIH1_RS27415

Arachidonic acid metabolism
1. Glutathione Peroxidase, EC 1.11.1.9
   5(S)-HPETE(1-) + 2 Reduced glutathione → 5(S)-HETE + Oxidized glutathione + H2O  (cytoplasm)
   Genes: KPNIH1_RS16070 or WP_002901230.1 or WP_002909084.1

Histone phosphorylation
1. [Protein]-L-serine epimerase
   Protein serine ⇌ [Protein]-D-serine  (cytoplasm)
   Genes: WP_002883026.1 or KPNIH1_RS00565
2. ATP:protein-L-histidine N(pi)-phosphotransferase
   ATP + Protein histidine → ADP + H+ + Protein N-pros-phosphohistidine  (cytoplasm)
   Genes: KPNIH1_RS18930 or WP_002913195.1 or KPNIH1_RS16755

Limonene and pinene degradation
1. cis-2-Methyl-5-isopropylhexa-2,5-dienal dehydrogenase
   cis-2-Methyl-5-isopropylhexa-2,5-dienal + H2O + NAD+ ⇌ cis-2-Methyl-5-isopropylhexa-2,5-dienoic acid + 2 H+ + NADH  (cytoplasm)
   Genes: KPNIH1_RS25450 or WP_002905425.1 or WP_002920570.1 or KPNIH1_RS13970 or WP_002913227.1
2. trans-2-Methyl-5-isopropylhexa-2,5-dienal dehydrogenase
   H2O + NAD+ + trans-2-Methyl-5-isopropylhexa-2,5-dienal ⇌ 2 H+ + NADH + trans-2-Methyl-5-isopropylhexa-2,5-dienoic acid  (cytoplasm)
   Genes: KPNIH1_RS25450 or WP_002920570.1 or WP_002913227.1 or KPNIH1_RS13970 or WP_002905425.1

Primary amine metabolism
1. N-Methyl-2-oxoglutaramate methylamidohydrolase
   H2O + N-Methyl-2-oxoglutaramate ⇌ 2-Oxoglutarate + methylammonium  (cytoplasm)
   Genes: WP_004151874.1

D-Arginine and D-ornithine metabolism
1. Ornithine racemase
   Ornithine ⇌ D-ornithinium(1+)  (cytoplasm)
   Genes: KPNIH1_RS01010 or KPNIH1_RS19120

Oxalate metabolism
1. Oxalate:CoA ligase (AMP-forming), EC 6.2.1.8
   ATP + CoA + H+ + oxalate(2-) ⇌ AMP + oxalyl-CoA + Diphosphate  (cytoplasm)
   Genes: KPNIH1_RS21935

Aminophosphonate metabolism
1. phosphonoacetaldehyde hydrolase, EC 3.11.1.1
   H2O + Phosphonoacetaldehyde → Acetaldehyde + phosphate  (cytoplasm)
   Genes: KPNIH1_RS26865 or WP_002923203.1

CoA catabolism
1. (R)-Pantetheine Amidohydrolase, EC 3.5.1.92
   H2O + pantetheine → cysteaminium + (R)-Pantothenate  (cytoplasm)
   Genes: KPNIH1_RS10900 or KPNIH1_RS12430 or WP_002903056.1 or WP_002901538.1
2. ATP:Pantothenate 4-Phosphotransferase, EC 2.7.1.33
   N-[(R)-pantothenoyl]-L-cysteinate + ATP ⇌ N-((R)-4-Phosphopantothenoyl)-L-cysteine + ADP + H+  (cytoplasm)
   Genes: KPNIH1_RS01070

Lipoate metabolism
1. RE1944, EC 2.3.1.65
   ATP + Lipoate ⇌ lipoyl-AMP(1-) + Diphosphate  (cytoplasm)
   Genes: KPNIH1_RS17790 or KPNIH1_RS03725 or KPNIH1_RS03730

Phosphatidylinositol phosphate metabolism
1. RE3270C
   H2O + 1-phosphatidyl-1D-myo-inositol 3-phosphate(3-) ⇌ 1-phosphatidyl-1D-myo-inositol(1-) + phosphate  (cytoplasm)
   Genes: WP_004140335.1

Carbon fixation in photosynthetic organisms
1. Sedoheptulose 1,7-bisphosphate 1-phosphohydrolase
   H2O + Sedoheptulose 1,7-bisphosphate → phosphate + Sedoheptulose 7-phosphate  (cytoplasm)
   Genes: KPNIH1_RS17905

Isoquinoline alkaloid biosynthesis
1. S-Adenosyl-L-methionine:unsaturated-phospholipid methyltransferase
   S-Adenosyl-L-methionine + Phospholipid olefinic fatty acid ⇌ S-Adenosyl-L-homocysteine + H+ + Phospholipid methylene fatty acid  (cytoplasm)
   Genes: KPNIH1_RS00950

Bile acid synthesis
1. Alcohol Dehydrogenase Bile Acid Biosynthesis
   NAD+ + 5beta-cholestane-3alpha,7alpha,26-triol ⇌ H+ + NADH + 3alpha,7alpha-dihydroxy-5beta-cholestan-26-al  (cytoplasm)
   Genes: KPNIH1_RS16245 or WP_002904422.1 or KPNIH1_RS14430 or WP_004151164.1 or KPNIH1_RS25805 or KPNIH1_RS26645 or WP_004151427.1 or WP_002901258.1 or KPNIH1_RS13190 or KPNIH1_RS02905 or WP_004151585.1 or WP_002901714.1 or WP_002886990.1 or KPNIH1_RS15275